azo_vine (PNNL-CompBio/CONCERTO): glycerolipid metabolism
Organism: an organism or community that the file does not name
4 reactions and 3 genes.

reaction | equation | compartment | EC | gene rule | PMID
1,3-propanediol dehydrogenase | H+ + 3-Hydroxypropanal + NADH → NAD+ + 1,3-Propanediol | cytosol | 1.1.1.202 | Avin_07980 | -
Lacaldehyde reductase (R-propane-1,2-diol forming) | H+ + NADH + D-Lactaldehyde → NAD+ + (R)-Propane-1,2-diol | cytosol | 1.1.1.77 | Avin_07980 | -
PGPP HP | H2O + Phosphatidylglycerol phosphate Hp specific → Phosphate + Phosphatidylglycerol Hp specific | cytosol | 3.1.3.27 | Avin_06780 | -
PSD HP | H+ + Phosphatidylserine Hp specific → CO2 + Phosphatidylethanolamine Hp specific | cytosol | 4.1.1.65 | Avin_07440 | -